One subsystem of 89093.5 (emmamglass/ProbioticsAndWomensHealth), a genome-scale metabolic model of Ignavigranum ruoffiae: 8 reactions and 10 genes.
The model file names no subsystems; reactions are grouped by the subsystem or pathway that their identifiers have in BiGG, VMH, KEGG or MetaCyc, so a group may be only a fragment of its pathway.
The model names genes by KEGG entries, such as vff:VITFI_CDS0187. These are probably homologs, not this organism's own genes.

1. Phosphoribosyl-Atp Pyrophosphatase, EC 3.6.1.31
   Phosphoribosyl-ATP + H2O → Phosphoribosyl-AMP + PPi + 2 H+  (cytosol)
   Genes: vff:VITFI_CDS0187

2. 1-(5-phospho-D-ribosyl)-AMP 1,6-hydrolase, EC 3.5.4.19
   H2O + Phosphoribosyl-AMP ⇌ phosphoribosylformiminoaicar-phosphate  (cytosol)
   Genes: vff:VITFI_CDS0187

3. 5-Formiminotetrahydrofolate:L-glutamate N-formiminotransferase, EC 2.1.2.5
   5-Formiminotetrahydrofolate + L-Glutamate ⇌ N-Formimino-L-glutamate + Tetrahydrofolate  (cytosol)
   Genes: esg:EsVE80_00960 or acf:AciM339_1462

4. 4-imidazolone-5-propanoate amidohydrolase, EC 3.5.2.7
   4-Imidazolone-5-propanoate + H2O → N-Formimino-L-glutamate  (cytosol)
   Genes: sip:N597_07375

5. N-Formimino-L-glutamate formiminohydrolase, EC 3.5.3.8
   Formamide + L-Glutamate → N-Formimino-L-glutamate + H2O  (cytosol)
   Genes: ssa:SSA_0428

6. Imidazole acetaldehyde:NAD+ oxidoreductase, EC 1.2.1.3
   Imidazole acetaldehyde + H2O + NAD ⇌ 4-Imidazoleacetate + NADH + 2 H+  (cytosol)
   Genes: asan:AWM72_05480 or sld:T261_0279 or phar:NCTC13077_00186

7. 4,5-Dihydro-4-oxo-5-imidazolepropanoate hydro-lyase, EC 4.2.1.49
   4-Imidazolone-5-propanoate ⇌ Urocanate + H2O  (cytosol)
   Genes: sgo:SGO_1805

8. L-Histidine Ammonia-Lyase (Urocanate-Forming), EC 4.3.1.3
   L-Histidine → Urocanate + NH3  (cytosol)
   Genes: esg:EsVE80_01000

Genes: vff:VITFI_CDS0187, esg:EsVE80_00960, acf:AciM339_1462, sip:N597_07375, ssa:SSA_0428, asan:AWM72_05480, sld:T261_0279, phar:NCTC13077_00186, sgo:SGO_1805, esg:EsVE80_01000

Subsystem: Histidine metabolism